Cardiolipin Biosynthesis CL(12:0/i-12:0/16:0/20:0) (PW194404)

Organism: Homo sapiens
Category: Metabolic

Description
Cardiolipin (CL) is an important component of the inner mitochondrial membrane where it constitutes about 20% of the total lipid composition. It is essential for the optimal function of numerous enzymes that are involved in mitochondrial energy metabolism (Wikipedia). Cardiolipin biosynthesis occurs mainly in the mitochondria, but there also exists an alternative synthesis route for CDP-diacylglycerol that takes place in the endoplasmic reticulum. This second route may supplement this pathway. All membrane-localized enzymes are coloured dark green in the image. First, dihydroxyacetone phosphate (or glycerone phosphate) from glycolysis is used by the cytosolic enzyme glycerol-3-phosphate dehydrogenase [NAD(+)] to synthesize sn-glycerol 3-phosphate. Second, the mitochondrial outer membrane enzyme glycerol-3-phosphate acyltransferase esterifies an acyl-group to the sn-1 position of sn-glycerol 3-phosphate to form 1-acyl-sn-glycerol 3-phosphate (lysophosphatidic acid or LPA). Third, the enzyme 1-acyl-sn-glycerol-3-phosphate acyltransferase converts LPA into phosphatidic acid (PA or 1,2-diacyl-sn-glycerol 3-phosphate) by esterifying an acyl-group to the sn-2 position of the glycerol backbone. PA is then transferred to the inner mitochondrial membrane to continue cardiolipin synthesis. Fourth, magnesium-dependent phosphatidate cytidylyltransferase catalyzes the conversion of PA into CDP-diacylglycerol. Fifth, CDP-diacylglycerol--glycerol-3-phosphate 3-phosphatidyltransferase synthesizes phosphatidylglycerophosphate (PGP). Sixth, phosphatidylglycerophosphatase and protein-tyrosine phosphatase dephosphorylates PGP to form phosphatidylglycerol (PG). Last, cardiolipin synthase catalyzes the synthesis of cardiolipin by transferring a phosphatidyl group from a second CDP-diacylglycerol to PG. It requires a divalent metal cation cofactor.

Proteins
Glycerol-3-phosphate dehydrogenase [NAD(+)], cytoplasmic (GPD1, P21695); 1-Acyl-sn-glycerol-3-phosphate acyltransferase epsilon (AGPAT5, Q9NUQ2); Phosphatidate cytidylyltransferase 2 (CDS2, O95674); CDP-diacylglycerol--glycerol-3-phosphate 3-phosphatidyltransferase, mitochondrial (PGS1, Q32NB8); Phosphatidylglycerophosphatase and protein-tyrosine phosphatase 1 (PTPMT1, Q8WUK0); Cardiolipin synthase (CRLS1, Q9UJA2); Glycerol-3-phosphate acyltransferase

Genes in the diagram
GPAM

Metabolites
CDP-DG(16:0/20:0); Coenzyme A; Cytidine monophosphate; Cytidine triphosphate; Dihydroxyacetone phosphate; Glycerol 3-phosphate; Hydrogen Ion; Isododecanoyl-CoA; Lauroyl-CoA; LysoPA(12:0/0:0); NAD; NADH; PG(16:0/16:0); Phosphate; Pyrophosphate; Water

Reactions among these elements
1. Dihydroxyacetone phosphate + NADH => Glycerol 3-phosphate + NAD; enzyme: Glycerol-3-phosphate dehydrogenase [NAD(+)], cytoplasmic (GPD1)
2. Lauroyl-CoA + Glycerol 3-phosphate => Coenzyme A + LysoPA(12:0/0:0); enzyme: Glycerol-3-phosphate acyltransferase (GPAM), glycerol-3-phosphate acyltransferase

References
PMID 16678169, PMID 21173190, PMID 22409430, PMID 16460752